Galactose metabolism - Paenibacillus polymyxa M1
KEGG pathway ppo00052
Organism: Paenibacillus polymyxa M1 (Prokaryotes > Bacteria > Bacilli > Paenibacillus)
The steps and any description are KEGG's general ones. This genome's genes are matched to them by orthology.
Class: Metabolism > Carbohydrate metabolism

## Galactose degradation, Leloir pathway, galactose => alpha-D-glucose-1P (module M00632, complete in this genome)
Step 1: D-Galactose <=> alpha-D-Galactose (R10619, EC 5.1.3.3). Catalysed by aldose 1-epimerase: gaLM (PPM_2520), yoxA (PPM_4130).
Step 2: alpha-D-Galactose => alpha-D-Galactose 1-phosphate. ATP + alpha-D-Galactose <=> ADP + alpha-D-Galactose 1-phosphate (R01092, EC 2.7.1.6). Catalysed by galactokinase: galK1 (PPM_0996), galK3 (PPM_3804).
Step 3: alpha-D-Galactose 1-phosphate + UDP-glucose <=> UDP-alpha-D-galactose + D-Glucose 1-phosphate. UDP-glucose + alpha-D-Galactose 1-phosphate <=> D-Glucose 1-phosphate + UDP-alpha-D-galactose (R00955, EC 2.7.7.12). Catalysed by UDPglucose--hexose-1-phosphate uridylyltransferase: galT (PPM_3802).
Step 4: UDP-alpha-D-galactose <=> UDP-glucose. UDP-glucose <=> UDP-alpha-D-galactose (R00291, EC 5.1.3.2). Catalysed by UDP-glucose 4-epimerase: galE1 (PPM_3803), galE3 (PPM_4026).

## Further reactions
* D-Tagatose 6-phosphate <=> D-Tagatose 1,6-bisphosphate. D-Tagatose 6-phosphate + ATP <=> D-Tagatose 1,6-bisphosphate + ADP (R03236, EC 2.7.1.11, 2.7.1.144). Catalysed by 6-phosphofructokinase 1: pfk (PPM_1703); tagatose 6-phosphate kinase: lacC (PPM_4650).
* D-Tagatose 6-phosphate <=> D-Tagatose 1,6-bisphosphate. CTP + D-Tagatose 6-phosphate <=> CDP + D-Tagatose 1,6-bisphosphate (R03237, EC 2.7.1.11). Catalysed by 6-phosphofructokinase 1: pfk.
* D-Tagatose 6-phosphate <=> D-Tagatose 1,6-bisphosphate. UTP + D-Tagatose 6-phosphate <=> UDP + D-Tagatose 1,6-bisphosphate (R03238, EC 2.7.1.11). Catalysed by 6-phosphofructokinase 1: pfk.
* D-Tagatose 6-phosphate <=> D-Tagatose 1,6-bisphosphate. ITP + D-Tagatose 6-phosphate <=> IDP + D-Tagatose 1,6-bisphosphate (R03239, EC 2.7.1.11). Catalysed by 6-phosphofructokinase 1: pfk.
* D-Galactose <=> D-Tagatose (R13545, EC 5.3.1.4). Catalysed by L-arabinose isomerase: araA (PPM_5001).
* Lactose => alpha-D-Glucose + D-Galactose. Lactose + H2O <=> alpha-D-Glucose + D-Galactose (R01678, EC 3.2.1.23). Catalysed by beta-galactosidase: lacZ1 (PPM_0265), M1-797 (PPM_0616).
* alpha-D-Glucose <=> alpha-D-Glucose 6-phosphate. ATP + alpha-D-Glucose <=> ADP + alpha-D-Glucose 6-phosphate (R01786, EC 2.7.1.2). Catalysed by glucokinase: glcK1 (PPM_0161), glcK3 (PPM_0369).
* Galactan => D-Galactose. Galactan + H2O <=> D-Galactose + Galactan (R01105, EC 3.2.1.23). Catalysed by beta-galactosidase: lacZ1, M1-797; beta-galactosidase: lacZ3 (PPM_0660), pbg (PPM_1830), lacA (PPM_3198).
* alpha-D-Galactosyl-(1->3)-1D-myo-inositol <=> D-Galactose + myo-Inositol. alpha-D-Galactosyl-(1->3)-1D-myo-inositol + H2O <=> myo-Inositol + D-Galactose (R01194, EC 3.2.1.22). Catalysed by alpha-galactosidase: melA5 (PPM_0958); alpha-galactosidase: melA1 (PPM_0551), melA3 (PPM_0727), melA9 (PPM_2298), rafA (PPM_2475).
* Raffinose => Sucrose. Raffinose + H2O <=> D-Galactose + Sucrose (R01103, EC 3.2.1.22). Catalysed by alpha-galactosidase: melA5; alpha-galactosidase: melA1, melA3, melA9, rafA.
* Sucrose => D-Glucose + D-Fructose. Sucrose + H2O <=> D-Fructose + D-Glucose (R00801, EC 3.2.1.10, 3.2.1.26). Catalysed by oligo-1,6-glucosidase: malL (PPM_0433); beta-fructofuranosidase: scrB3 (PPM_0313), sacA (PPM_1041), cscA (PPM_2381), scrB2 (PPM_2438), scrB5 (PPM_4390).
* Raffinose => Melibiose. Raffinose + H2O <=> Melibiose + D-Fructose (R02410, EC 3.2.1.26). Catalysed by beta-fructofuranosidase: scrB3, sacA, cscA, scrB2, scrB5.
* Melibiose => D-Galactose + D-Glucose. Melibiose + H2O <=> D-Galactose + D-Glucose (R01101, EC 3.2.1.22). Catalysed by alpha-galactosidase: melA5; alpha-galactosidase: melA1, melA3, melA9, rafA.
* Stachyose => D-Galactose + Raffinose. Stachyose + H2O <=> Raffinose + D-Galactose (R03634, EC 3.2.1.22). Catalysed by alpha-galactosidase: melA5; alpha-galactosidase: melA1, melA3, melA9, rafA.
* Stachyose => D-Gal alpha 1->6D-Gal alpha 1->6D-Glucose. Stachyose + H2O <=> D-Gal alpha 1->6D-Gal alpha 1->6D-Glucose + D-Fructose (R03635, EC 3.2.1.26). Catalysed by beta-fructofuranosidase: scrB3, sacA, cscA, scrB2, scrB5.
* D-Gal alpha 1->6D-Gal alpha 1->6D-Glucose => Melibiose + D-Galactose. D-Gal alpha 1->6D-Gal alpha 1->6D-Glucose + H2O <=> D-Galactose + Melibiose (R05549, EC 3.2.1.22). Catalysed by alpha-galactosidase: melA5; alpha-galactosidase: melA1, melA3, melA9, rafA.
* D-Glucose 1-phosphate <=> UDP-glucose. UTP + D-Glucose 1-phosphate <=> Diphosphate + UDP-glucose (R00289, EC 2.7.7.9). Catalysed by UTP--glucose-1-phosphate uridylyltransferase: yngB (PPM_0349), gtaB1 (PPM_1093), gtaB3 (PPM_4510).
* D-Glucose 1-phosphate <=> alpha-D-Glucose 6-phosphate (R00959, EC 5.4.2.2). Catalysed by phosphoglucomutase: manB1 (PPM_4603).
* 3-beta-D-Galactosyl-sn-glycerol <=> Glycerol + D-Galactose. 3-beta-D-Galactosyl-sn-glycerol + H2O <=> D-Galactose + Glycerol (R01104, EC 3.2.1.22). Catalysed by alpha-galactosidase: melA5; alpha-galactosidase: melA1, melA3, melA9, rafA.
* Epimelibiose <=> D-Mannose + D-Galactose. Epimelibiose + H2O <=> D-Mannose + D-Galactose (R01329, EC 3.2.1.22). Catalysed by alpha-galactosidase: melA5; alpha-galactosidase: melA1, melA3, melA9, rafA.
* Melibiitol <=> D-Sorbitol + D-Galactose. Melibiitol + H2O <=> D-Sorbitol + D-Galactose (R02926, EC 3.2.1.22). Catalysed by alpha-galactosidase: melA5; alpha-galactosidase: melA1, melA3, melA9, rafA.

## Modules complete in this genome
* Galactose degradation, Leloir pathway, galactose => alpha-D-glucose-1P (M00632)
* UDP-Gal biosynthesis, Gal => UDP-Gal (M00554)
